One subsystem of SRR9219846.asm1 (Gibbons-Lab/2021_microbiome_course_data), a genome-scale metabolic model of an organism or community that the file does not name: 4 reactions and 3 genes.
The model file names no subsystems; reactions are grouped by the subsystem or pathway that their identifiers have in BiGG, VMH, KEGG or MetaCyc, so a group may be only a fragment of its pathway.

reaction | equation | compartment | EC | gene rule | PMID
Galactose-6-phosphate isomerase | D-Galactose 6-phosphate <=> D-Tagatose 6-phosphate | cytosol | - | k141_37_110 | -
CT6PT | CTP + D-Tagatose 6-phosphate => CDP + H+ + D-Tagatose 1,6-biphosphate | cytosol | - | k141_230_18 | -
UT6PT | D-Tagatose 6-phosphate + UTP => H+ + D-Tagatose 1,6-biphosphate + UDP | cytosol | - | k141_230_18 | -
Galactose 1 phosphate uridylyltransferase | Alpha-D-Galactose 1-phosphate + H+ + UTP <=> Diphosphate + UDPgalactose | cytosol | 2.7.7.10, 2.7.7.64 | k141_280_124 | -

Subsystem: Galactose metabolism